One subsystem of Lactobacillus rhamnosus strain B1 (Tjmoutinho/Lactobacillus), a genome-scale metabolic model of Lacticaseibacillus rhamnosus: 4 reactions and 4 genes.
The model file names no subsystems; reactions are grouped by the subsystem or pathway that their identifiers have in BiGG, VMH, KEGG or MetaCyc, so a group may be only a fragment of its pathway.

- H2O + LacCer <=> Galactose + Glucocerebroside in the cytosol. beta-D-Galactosyl-1,4-beta-D-glucosylceramide galactohydrolase (EC 3.2.1.23), encoded by 47715_._329_._peg_._2566 or 47715_._329_._peg_._2567.
- H2O + LacCer <=> beta D-Galactose + Glucocerebroside in the cytosol. beta-D-Galactosyl-1,4-beta-D-glucosylceramide galactohydrolase (EC 3.2.1.23), encoded by 47715_._329_._peg_._2566 or 47715_._329_._peg_._2567.
- H2O + Sphingomyelin <=> H+ + Ceramide + Phosphocholine in the cytosol. Sphingomyelin cholinephosphohydrolase (EC 3.1.4.12), encoded by 47715_._329_._peg_._1835.
- Neu5Ac + Cerebroside <=> H2O + GM4 in the cytosol. Acylneuraminyl hydrolase (EC 3.2.1.18), encoded by 47715_._329_._peg_._1378.

Subsystem: Sphingolipid metabolism